A KEGG organism pathway
Organism: Candidatus Caldarchaeum subterraneum (Prokaryotes > Archaea > Nitrososphaerota > Caldarchaeum)
Derived from the reference map by orthology, which does not show that the pathway is active here.

Reaction sequence 1 (genes listed for only part of it)
(1) Oxaloacetate + Propanoyl-CoA <=> 2-Methylcitrate. 2-Methylcitrate + CoA <=> Propanoyl-CoA + Oxaloacetate + H2O (R00931, EC 2.3.3.5). Catalysed by 2-methylcitrate synthase: CSUB_C1647.
(2) 2-Methylcitrate <=> 2-Methyl-trans-aconitate. Reaction R11263. No gene is listed for this step.
(3) 2-Methyl-trans-aconitate <=> (Z)-But-2-ene-1,2,3-tricarboxylate. Reaction R11264. No gene is listed for this step.
* Alternative to steps 2-3: 2-Methylcitrate <=> (Z)-But-2-ene-1,2,3-tricarboxylate. 2-Methylcitrate <=> (Z)-But-2-ene-1,2,3-tricarboxylate + H2O (R04424, EC 4.2.1.79). Catalysed by 2-methylcitrate dehydratase: CSUB_C0887.
(4) (Z)-But-2-ene-1,2,3-tricarboxylate <=> (2S,3R)-3-Hydroxybutane-1,2,3-tricarboxylate. (2S,3R)-3-Hydroxybutane-1,2,3-tricarboxylate <=> (Z)-But-2-ene-1,2,3-tricarboxylate + H2O (R04425, EC 4.2.1.99). Catalysed by aconitate hydratase A / 2-methylisocitrate dehydratase: CSUB_C0779.
(5) (2S,3R)-3-Hydroxybutane-1,2,3-tricarboxylate <=> Succinate. (2S,3R)-3-Hydroxybutane-1,2,3-tricarboxylate <=> Pyruvate + Succinate (R00409, EC 4.1.3.30). Catalysed by isocitrate/methylisocitrate lyase: CSUB_C1142.
(6) Succinate <=> Fumarate. Quinone + Succinate <=> Hydroquinone + Fumarate (R02164, EC 1.3.5.1). Catalysed by succinate dehydrogenase flavoprotein subunit: CSUB_C0764; succinate dehydrogenase iron-sulfur subunit: CSUB_C0767; succinate dehydrogenase cytochrome b subunit: CSUB_C0765; succinate dehydrogenase membrane anchor subunit: CSUB_C0766.
(7) Fumarate <=> (S)-Malate. (S)-Malate <=> Fumarate + H2O (R01082, EC 4.2.1.2). Catalysed by fumarate hydratase, class II: CSUB_C1614.
(8) (S)-Malate <=> Oxaloacetate. (S)-Malate + NAD+ <=> Oxaloacetate + NADH + H+ (R00342, EC 1.1.1.37). Catalysed by malate dehydrogenase: CSUB_C1043.

Reaction sequence 2 (genes listed for only part of it)
(1) Acetyl-CoA <=> Pyruvate. 2 Reduced ferredoxin + Acetyl-CoA + CO2 + 2 H+ <=> 2 Oxidized ferredoxin + Pyruvate + CoA (R01196, EC 1.2.7.1, 1.2.7.11). Catalysed by pyruvate ferredoxin oxidoreductase alpha subunit: CSUB_C0069, CSUB_C0742; pyruvate ferredoxin oxidoreductase beta subunit: CSUB_C0068, CSUB_C0743; pyruvate ferredoxin oxidoreductase delta subunit: CSUB_C0741; pyruvate ferredoxin oxidoreductase gamma subunit: CSUB_C0070, CSUB_C0740; 2-oxoglutarate/2-oxoacid ferredoxin oxidoreductase subunit alpha: CSUB_C1635; 2-oxoglutarate/2-oxoacid ferredoxin oxidoreductase subunit beta: CSUB_C1634.
(2) Pyruvate <=> Phosphoenolpyruvate. ATP + Pyruvate + Orthophosphate <=> AMP + Phosphoenolpyruvate + Diphosphate (R00206, EC 2.7.9.1). Catalysed by pyruvate, orthophosphate dikinase: CSUB_C1231.
(3) Phosphoenolpyruvate <=> Oxaloacetate. Orthophosphate + Oxaloacetate <=> H2O + Phosphoenolpyruvate + CO2 (R00345, EC 4.1.1.31). Catalysed by phosphoenolpyruvate carboxylase: CSUB_C1706.
(4) Oxaloacetate <=> (S)-Malate. Reaction R00342 (CSUB_C1043), as in step 8 of reaction sequence 1.
(5) (S)-Malate <=> Fumarate. Reaction R01082 (CSUB_C1614), as in step 7 of reaction sequence 1.
(6) Fumarate <=> Succinate. Reaction R02164 (CSUB_C0764, CSUB_C0767, CSUB_C0765, CSUB_C0766), as in step 6 of reaction sequence 1.
(7) Succinate <=> Succinyl-CoA. ATP + Succinate + CoA <=> ADP + Orthophosphate + Succinyl-CoA (R00405, EC 6.2.1.5). Catalysed by succinyl-CoA synthetase alpha subunit: CSUB_C1040; succinyl-CoA synthetase beta subunit: CSUB_C1039.
(8) Succinyl-CoA <=> 2-Oxoglutarate. 2 Reduced ferredoxin + Succinyl-CoA + CO2 + 2 H+ <=> 2 Oxidized ferredoxin + 2-Oxoglutarate + CoA (R01197, EC 1.2.7.11, 1.2.7.3). Catalysed by 2-oxoglutarate/2-oxoacid ferredoxin oxidoreductase subunit alpha: CSUB_C1635; 2-oxoglutarate/2-oxoacid ferredoxin oxidoreductase subunit beta: CSUB_C1634.
(9) 2-Oxoglutarate <=> Isocitrate. Reaction R00267. No gene is listed for this step.
(10) Isocitrate <=> cis-Aconitate. Isocitrate <=> cis-Aconitate + H2O (R01900, EC 4.2.1.3). Catalysed by aconitate hydratase: CSUB_C0779.
(11) cis-Aconitate <=> Citrate. Citrate <=> cis-Aconitate + H2O (R01325, EC 4.2.1.3). Catalysed by aconitate hydratase: CSUB_C0779.
(12) Citrate <=> (3S)-Citryl-CoA. Reaction R01322. No gene is listed for this step.
(13) (3S)-Citryl-CoA <=> Oxaloacetate + Acetyl-CoA. Reaction R00354. No gene is listed for this step.

Reaction sequence 3 (genes listed for only part of it)
(1) Acetyl-CoA <=> Pyruvate. Reaction R01196 (CSUB_C0069, CSUB_C0742, CSUB_C0068, CSUB_C0743, CSUB_C0741, CSUB_C0070, CSUB_C0740, CSUB_C1635, CSUB_C1634), as in step 1 of reaction sequence 2.
(2) Pyruvate <=> Phosphoenolpyruvate. Reaction R00199. No gene is listed for this step.
(3) Phosphoenolpyruvate <=> Oxaloacetate. Reaction R00345 (CSUB_C1706), as in step 3 of reaction sequence 2.
(4) Oxaloacetate <=> (S)-Malate. Reaction R00342 (CSUB_C1043), as in step 8 of reaction sequence 1.
(5) (S)-Malate <=> Fumarate. Reaction R01082 (CSUB_C1614), as in step 7 of reaction sequence 1.
(6) Fumarate <=> Succinate. Reaction R02164 (CSUB_C0764, CSUB_C0767, CSUB_C0765, CSUB_C0766), as in step 6 of reaction sequence 1.
(7) Succinate <=> Succinyl-CoA. Reaction R00405 (CSUB_C1040, CSUB_C1039), as in step 7 of reaction sequence 2.
(8) Succinyl-CoA <=> Succinate semialdehyde. Reaction R09280. No gene is listed for this step.
(9) Succinate semialdehyde <=> 4-Hydroxybutanoic acid. Reaction R09281. No gene is listed for this step.
(10) 4-Hydroxybutanoic acid <=> 4-Hydroxybutyryl-CoA. Reaction R09279. No gene is listed for this step.
(11) 4-Hydroxybutyryl-CoA <=> Crotonoyl-CoA. Reaction R10782. No gene is listed for this step.
(12) Crotonoyl-CoA <=> (S)-3-Hydroxybutanoyl-CoA. (S)-3-Hydroxybutanoyl-CoA <=> Crotonoyl-CoA + H2O (R03026, EC 4.2.1.17). Catalysed by enoyl-CoA hydratase / 3-hydroxyacyl-CoA dehydrogenase: CSUB_C0141.
(13) (S)-3-Hydroxybutanoyl-CoA <=> Acetoacetyl-CoA. (S)-3-Hydroxybutanoyl-CoA + NAD+ <=> Acetoacetyl-CoA + NADH + H+ (R01975, EC 1.1.1.35). Catalysed by enoyl-CoA hydratase / 3-hydroxyacyl-CoA dehydrogenase: CSUB_C0141.
(14) Acetoacetyl-CoA <=> Acetyl-CoA. 2 Acetyl-CoA <=> CoA + Acetoacetyl-CoA (R00238, EC 2.3.1.9). Catalysed by acetyl-CoA C-acetyltransferase: CSUB_C0373, CSUB_C1353, CSUB_C1354, CSUB_C1470.

Reaction sequence 4 (genes listed for only part of it)
(1) Glycine <=> L-Serine. 5,10-Methylenetetrahydrofolate + Glycine + H2O <=> Tetrahydrofolate + L-Serine (R00945, EC 2.1.2.1). Catalysed by glycine hydroxymethyltransferase: CSUB_C1396, CSUB_C1628.
(2) L-Serine <=> Hydroxypyruvate. Reaction R00588. No gene is listed for this step.
(3) Hydroxypyruvate <=> D-Glycerate. Reaction R01388. No gene is listed for this step.
(4) D-Glycerate <=> 2-Phospho-D-glycerate. D-Glycerate + ATP <=> 2-Phospho-D-glycerate + ADP (R08572, EC 2.7.1.165). Catalysed by glycerate 2-kinase: CSUB_C0602.
(5) 2-Phospho-D-glycerate <=> Phosphoenolpyruvate. 2-Phospho-D-glycerate <=> Phosphoenolpyruvate + H2O (R00658, EC 4.2.1.11). Catalysed by enolase 1/2/3: CSUB_C0322, CSUB_C0673.
(6) Phosphoenolpyruvate <=> Oxaloacetate. Reaction R00345 (CSUB_C1706), as in step 3 of reaction sequence 2.
(7) Oxaloacetate <=> (S)-Malate. Reaction R00342 (CSUB_C1043), as in step 8 of reaction sequence 1.
(8) (S)-Malate <=> L-Malyl-CoA. Reaction R01256. No gene is listed for this step.
(9) L-Malyl-CoA <=> Glyoxylate. Reaction R00473. No gene is listed for this step.
(10) Glyoxylate <=> Glycine. Reaction R00588. No gene is listed for this step.

Reaction sequence 5 (genes listed for only part of it)
(1) 5-Amino-6-(1-D-ribitylamino)uracil <=> 5-Amino-5-(4-hydroxybenzyl)-6-(D-ribitylimino)-5,6-dihydrouracil. Reaction R12161. No gene is listed for this step.
(2) 5-Amino-5-(4-hydroxybenzyl)-6-(D-ribitylimino)-5,6-dihydrouracil <=> 7,8-Didemethyl-8-hydroxy-5-deazariboflavin. Reaction R12162. No gene is listed for this step.
(3) New starting compound: (2S)-2-Phospholactate <=> (2S)-Lactyl-2-diphospho-5'-guanosine. (2S)-2-Phospholactate + GTP <=> (2S)-Lactyl-2-diphospho-5'-guanosine + Diphosphate (R09397, EC 2.7.7.68). Catalysed by 2-phospho-L-lactate/phosphoenolpyruvate guanylyltransferase: CSUB_C1238.
(4) (2S)-Lactyl-2-diphospho-5'-guanosine + 7,8-Didemethyl-8-hydroxy-5-deazariboflavin <=> Coenzyme F420-0. 7,8-Didemethyl-8-hydroxy-5-deazariboflavin + (2S)-Lactyl-2-diphospho-5'-guanosine <=> Coenzyme F420-0 + GMP (R09398, EC 2.7.8.28). Catalysed by LPPG:FO 2-phospho-L-lactate transferase: CSUB_C1237.
(5) Coenzyme F420-0 <=> Coenzyme F420-1. Coenzyme F420-0 + GTP + L-Glutamate <=> Coenzyme F420-1 + GDP + Orthophosphate (R09399, EC 6.3.2.31). Catalysed by coenzyme F420-0:L-glutamate ligase / coenzyme F420-1:gamma-L-glutamate ligase: CSUB_C1595.
(6) Coenzyme F420-1 <=> Coenzyme F420. Coenzyme F420-1 + GTP + L-Glutamate <=> Coenzyme F420 + GDP + Orthophosphate (R09400, EC 6.3.2.34). Catalysed by coenzyme F420-0:L-glutamate ligase / coenzyme F420-1:gamma-L-glutamate ligase: CSUB_C1595.

Reaction sequence 6 (genes listed for only part of it)
(1) beta-D-Glucose 6-phosphate <=> D-Glucono-1,5-lactone 6-phosphate. Reaction R02736 or R10907. No gene is listed for this step.
(2) D-Glucono-1,5-lactone 6-phosphate <=> 6-Phospho-D-gluconate. Reaction R02035. No gene is listed for this step.
(3) 6-Phospho-D-gluconate <=> D-Ribulose 5-phosphate. 6-Phospho-D-gluconate + NADP+ <=> D-Ribulose 5-phosphate + CO2 + NADPH + H+ (R01528, EC 1.1.1.44). Catalysed by 6-phosphogluconate dehydrogenase: CSUB_C0820. Alternatively: 6-Phospho-D-gluconate + NAD+ <=> D-Ribulose 5-phosphate + CO2 + NADH + H+ (R10221, EC 1.1.1.343). Catalysed by 6-phosphogluconate dehydrogenase: CSUB_C0820.

Further reactions
* Catechol <=> 2-Hydroxymuconate semialdehyde. Catechol + Oxygen <=> 2-Hydroxymuconate semialdehyde (R00816, EC 1.13.11.2). Catalysed by catechol 2,3-dioxygenase: CSUB_C1168.
* 4-Methylcatechol <=> 2-Hydroxy-5-methyl-cis,cis-muconic semialdehyde. 4-Methylcatechol + Oxygen <=> 2-Hydroxy-5-methyl-cis,cis-muconic semialdehyde (R05295, EC 1.13.11.2). Catalysed by catechol 2,3-dioxygenase: CSUB_C1168.
* Oxaloacetate + Acetyl-CoA <=> Citrate. Citrate + CoA <=> Acetyl-CoA + H2O + Oxaloacetate (R00351, EC 2.3.3.1, 2.3.3.5). Catalysed by citrate synthase: CSUB_C0888, CSUB_C1647.
* 2-Oxoglutarate <=> L-Glutamate. L-Glutamate + NADP+ + H2O <=> 2-Oxoglutarate + Ammonia + NADPH + H+ (R00248, EC 1.4.1.3). Catalysed by glutamate dehydrogenase (NAD(P)+): CSUB_C0333, CSUB_C0363, CSUB_C0536.
* 3-Phospho-D-glycerate <=> 3-Phospho-D-glyceroyl phosphate. ATP + 3-Phospho-D-glycerate <=> ADP + 3-Phospho-D-glyceroyl phosphate (R01512, EC 2.7.2.3). Catalysed by phosphoglycerate kinase: CSUB_C1461.
* 3-Phospho-D-glyceroyl phosphate <=> D-Glyceraldehyde 3-phosphate. D-Glyceraldehyde 3-phosphate + Orthophosphate + NAD+ <=> 3-Phospho-D-glyceroyl phosphate + NADH + H+ (R01061, EC 1.2.1.59). Catalysed by glyceraldehyde-3-phosphate dehydrogenase (NAD(P)+) (phosphorylating): CSUB_C1460.
* 3-Phospho-D-glyceroyl phosphate <=> D-Glyceraldehyde 3-phosphate. D-Glyceraldehyde 3-phosphate + Orthophosphate + NADP+ <=> 3-Phospho-D-glyceroyl phosphate + NADPH + H+ (R01063, EC 1.2.1.59). Catalysed by glyceraldehyde-3-phosphate dehydrogenase (NAD(P)+) (phosphorylating): CSUB_C1460.
* D-Glyceraldehyde 3-phosphate <=> Glycerone phosphate (R01015, EC 5.3.1.1). Catalysed by triosephosphate isomerase (TIM): CSUB_C1425.
* D-Glyceraldehyde 3-phosphate + Glycerone phosphate <=> D-Fructose 1,6-bisphosphate. D-Fructose 1,6-bisphosphate <=> Glycerone phosphate + D-Glyceraldehyde 3-phosphate (R01068, EC 4.1.2.13). Catalysed by fructose 1,6-bisphosphate aldolase/phosphatase: CSUB_C0355; fructose-bisphosphate aldolase / 2-amino-3,7-dideoxy-D-threo-hept-6-ulosonate synthase: CSUB_C0867, CSUB_C0895.
* D-Fructose 1,6-bisphosphate <=> D-Fructose 6-phosphate. D-Fructose 1,6-bisphosphate + H2O <=> D-Fructose 6-phosphate + Orthophosphate (R00762, EC 3.1.3.11). Catalysed by fructose 1,6-bisphosphate aldolase/phosphatase: CSUB_C0355.
* D-Ribose 5-phosphate <=> D-Ribulose 5-phosphate (R01056, EC 5.3.1.6). Catalysed by ribose 5-phosphate isomerase A: CSUB_C0167.
* 5-Aminopentanoate <=> 5-Oxopentanoate. 5-Aminopentanoate + 2-Oxoglutarate <=> 5-Oxopentanoate + L-Glutamate (R02274, EC 2.6.1.48). Catalysed by 4-aminobutyrate aminotransferase / (S)-3-amino-2-methylpropionate transaminase / 5-aminovalerate transaminase: CSUB_C1058.
* D-Fructose 6-phosphate <=> alpha-D-Glucose 6-phosphate. alpha-D-Glucose 6-phosphate <=> D-Fructose 6-phosphate (R13199, EC 5.3.1.9). Catalysed by glucose/mannose-6-phosphate isomerase: CSUB_C1540.
* alpha-D-Glucose 6-phosphate <=> beta-D-Glucose 6-phosphate (R02739, EC 5.3.1.9). Catalysed by glucose/mannose-6-phosphate isomerase: CSUB_C1540.
* trans-Cinnamate <=> cis-3-(3-Carboxyethenyl)-3,5-cyclohexadiene-1,2-diol. trans-Cinnamate + Oxygen + NADH + H+ <=> cis-3-(3-Carboxyethenyl)-3,5-cyclohexadiene-1,2-diol + NAD+ (R06783, EC 1.14.12.19). Catalysed by 3-phenylpropionate/trans-cinnamate dioxygenase ferredoxin component: CSUB_C1380.
* Phenylacetic acid <=> Phenylacetyl-CoA. ATP + Phenylacetic acid + CoA <=> AMP + Diphosphate + Phenylacetyl-CoA (R02539, EC 6.2.1.30). Catalysed by phenylacetate-CoA ligase: CSUB_C0248.
* (3S)-3-Hydroxyadipyl-CoA <=> 3-Oxoadipyl-CoA. (3S)-3-Hydroxyadipyl-CoA + NAD+ <=> 3-Oxoadipyl-CoA + NADH + H+ (R06941, EC 1.1.1.157). Catalysed by 3-hydroxybutyryl-CoA dehydrogenase: CSUB_C0805.
* 5,10-Methylenetetrahydromethanopterin <=> 5-Methyl-5,6,7,8-tetrahydromethanopterin. 5,10-Methylenetetrahydromethanopterin + Reduced coenzyme F420 <=> 5-Methyl-5,6,7,8-tetrahydromethanopterin + Coenzyme F420 (R04464, EC 1.5.98.2). Catalysed by 5,10-methylenetetrahydromethanopterin reductase: CSUB_C0377, CSUB_C0386, CSUB_C0571, CSUB_C0806, CSUB_C1220, CSUB_C1712.
* Acetate <=> Acetyl-CoA. ATP + Acetate + CoA <=> AMP + Diphosphate + Acetyl-CoA (R00235, EC 6.2.1.1). Catalysed by acetyl-CoA synthetase: CSUB_C1538.
* Maleic acid <=> Fumarate (R01087, EC 5.2.1.1). Catalysed by maleate isomerase: CSUB_C1702.
* (2R)-3-Sulfolactate <=> 3-Sulfopyruvate. (2R)-3-Sulfolactate + NAD+ <=> 3-Sulfopyruvate + NADH + H+ (R07136, EC 1.1.1.37). Catalysed by malate dehydrogenase: CSUB_C1043.
* D-Glyceraldehyde <=> D-Glycerate. D-Glyceraldehyde + H2O + Oxidized ferredoxin <=> D-Glycerate + H+ + Reduced ferredoxin (R08571, EC 1.2.7.5). Catalysed by aldehyde:ferredoxin oxidoreductase: CSUB_C1530.
* L-Aspartate <=> 4-Phospho-L-aspartate. ATP + L-Aspartate <=> ADP + 4-Phospho-L-aspartate (R00480, EC 2.7.2.4). Catalysed by aspartate kinase: CSUB_C1181, CSUB_C1243.
* 4-Phospho-L-aspartate <=> L-Aspartate 4-semialdehyde. L-Aspartate 4-semialdehyde + Orthophosphate + NADP+ <=> 4-Phospho-L-aspartate + NADPH + H+ (R02291, EC 1.2.1.11). Catalysed by aspartate-semialdehyde dehydrogenase: CSUB_C0894.
* 2-Dehydro-3-deoxy-D-gluconate <=> 2-Dehydro-3-deoxy-6-phospho-D-gluconate. ATP + 2-Dehydro-3-deoxy-D-gluconate <=> ADP + 2-Dehydro-3-deoxy-6-phospho-D-gluconate (R01541, EC 2.7.1.178). Catalysed by 2-dehydro-3-deoxyglucono/galactono-kinase: CSUB_C0563.
* 3-Oxopropanoate <=> Acetyl-CoA. 3-Oxopropanoate + CoA + NAD+ <=> Acetyl-CoA + CO2 + NADH + H+ (R00705, EC 1.2.1.18, 1.2.1.27). Catalysed by malonate-semialdehyde dehydrogenase (acetylating) / methylmalonate-semialdehyde dehydrogenase: CSUB_C0230, CSUB_C0339.
* 3-Oxopropanoate <=> Acetyl-CoA. 3-Oxopropanoate + CoA + NADP+ <=> Acetyl-CoA + CO2 + NADPH + H+ (R00706, EC 1.2.1.18). Catalysed by malonate-semialdehyde dehydrogenase (acetylating) / methylmalonate-semialdehyde dehydrogenase: CSUB_C0230, CSUB_C0339.
* Nitrite <=> Nitrate. Nitrite + Acceptor + H2O <=> Nitrate + Reduced acceptor (R00798, EC 1.7.99.-). Catalysed by nitrate reductase / nitrite oxidoreductase, alpha subunit: CSUB_C0979; nitrate reductase / nitrite oxidoreductase, beta subunit: CSUB_C0978.
* Nitrate <=> Nitrite. Nitrate + Hydroquinone <=> Nitrite + Quinone + H2O (R09497, EC 1.7.5.1). Catalysed by nitrate reductase / nitrite oxidoreductase, alpha subunit: CSUB_C0979; nitrate reductase / nitrite oxidoreductase, beta subunit: CSUB_C0978.
* Acetate <=> Acetyl-CoA. ATP + Acetate + CoA <=> ADP + Acetyl-CoA + Orthophosphate (R00229, EC 6.2.1.13). Catalysed by acetate---CoA ligase (ADP-forming): CSUB_C0071.
* Glycolate <=> Glyoxylate. Glycolate + Oxygen <=> Glyoxylate + Hydrogen peroxide (R00475, EC 1.1.3.15). Catalysed by glycolate dehydrogenase FAD-linked subunit: CSUB_C1080.
* Glycolate <=> Glyoxylate. Glycolate + Acceptor <=> Glyoxylate + Reduced acceptor (R00476, EC 1.1.99.14). Catalysed by glycolate dehydrogenase FAD-linked subunit: CSUB_C1080.
* (S)-Malate <=> Glyoxylate. (S)-Malate + CoA <=> Acetyl-CoA + H2O + Glyoxylate (R00472, EC 2.3.3.9). Catalysed by malate synthase: CSUB_C1143.
* Pyruvate <=> Phosphoenolpyruvate. ATP + Pyruvate <=> ADP + Phosphoenolpyruvate (R00200, EC 2.7.1.40). Catalysed by pyruvate kinase: CSUB_C0804.
* Phosphoenolpyruvate <=> Enolpyruvoyl-2-diphospho-5'-guanosine. Phosphoenolpyruvate + GTP <=> Enolpyruvoyl-2-diphospho-5'-guanosine + Diphosphate (R12646, EC 2.7.7.105). Catalysed by 2-phospho-L-lactate/phosphoenolpyruvate guanylyltransferase: CSUB_C1238.
* Enolpyruvoyl-2-diphospho-5'-guanosine + 7,8-Didemethyl-8-hydroxy-5-deazariboflavin <=> Dehydro coenzyme F420-0. Enolpyruvoyl-2-diphospho-5'-guanosine + 7,8-Didemethyl-8-hydroxy-5-deazariboflavin <=> GMP + Dehydro coenzyme F420-0 (R12648, EC 2.7.8.28). Catalysed by LPPG:FO 2-phospho-L-lactate transferase: CSUB_C1237.
* Pyruvate <=> Acetyl-CoA. Pyruvate + CoA + NAD+ <=> Acetyl-CoA + CO2 + NADH + H+ (R00209, EC 1.2.1.104). Catalysed by pyruvate dehydrogenase E1 component subunit alpha: CSUB_C0251, CSUB_C1350; pyruvate dehydrogenase E1 component subunit beta: CSUB_C1590; dihydrolipoyl dehydrogenase: CSUB_C1589; pyruvate dehydrogenase E2 component (dihydrolipoyllysine-residue acetyltransferase): CSUB_C1263.
* Pyruvate + Succinate semialdehyde <=> 2,4-Dihydroxyhept-2-enedioate. Succinate semialdehyde + Pyruvate <=> 2,4-Dihydroxyhept-2-enedioate (R01647, EC 4.1.2.52). Catalysed by 4-hydroxy-2-oxoheptanedioate aldolase: CSUB_C0656.
* (S)-3-Hydroxybutanoyl-CoA <=> Acetoacetyl-CoA. (S)-3-Hydroxybutanoyl-CoA + NADP+ <=> Acetoacetyl-CoA + NADPH + H+ (R01976, EC 1.1.1.157). Catalysed by 3-hydroxybutyryl-CoA dehydrogenase: CSUB_C0805.
* L-Glutamate <=> 2-Oxoglutarate. L-Glutamate + NAD+ + H2O <=> 2-Oxoglutarate + Ammonia + NADH + H+ (R00243, EC 1.4.1.3). Catalysed by glutamate dehydrogenase (NAD(P)+): CSUB_C0333, CSUB_C0363, CSUB_C0536.
* 2-Oxoglutarate <=> Succinyl-CoA. 2-Oxoglutarate + CoA + NAD+ <=> Succinyl-CoA + CO2 + NADH + H+ (R08549, EC 1.2.1.105). Catalysed by dihydrolipoyl dehydrogenase: CSUB_C1589.
* 4-Aminobutanoate <=> Succinate semialdehyde. 4-Aminobutanoate + 2-Oxoglutarate <=> Succinate semialdehyde + L-Glutamate (R01648, EC 2.6.1.19). Catalysed by 4-aminobutyrate aminotransferase / (S)-3-amino-2-methylpropionate transaminase / 5-aminovalerate transaminase: CSUB_C1058.
* L-Glutamate <=> L-Glutamyl-tRNA(Glu). tRNA(Glu) + L-Glutamate + ATP <=> L-Glutamyl-tRNA(Glu) + Diphosphate + AMP (R05578, EC 6.1.1.17). Catalysed by glutamyl-tRNA synthetase: CSUB_C0427.
* (S)-4-Amino-5-oxopentanoate <=> 5-Aminolevulinate. 5-Aminolevulinate <=> (S)-4-Amino-5-oxopentanoate (R02272, EC 5.4.3.8). Catalysed by glutamate-1-semialdehyde 2,1-aminomutase: CSUB_C1049, CSUB_C1057, CSUB_C1397.
* Isocitrate <=> Glyoxylate. Isocitrate <=> Succinate + Glyoxylate (R00479, EC 4.1.3.1). Catalysed by isocitrate/methylisocitrate lyase: CSUB_C1142.
* Isocitrate <=> 2-Oxoglutarate. Isocitrate + NAD+ <=> 2-Oxoglutarate + CO2 + NADH + H+ (R00709, EC 1.1.1.41). Catalysed by isocitrate dehydrogenase (NAD+): CSUB_C0763.
* 3-Phospho-D-glycerate <=> 3-Phosphonooxypyruvate. 3-Phospho-D-glycerate + NAD+ <=> 3-Phosphonooxypyruvate + NADH + H+ (R01513, EC 1.1.1.95). Catalysed by D-3-phosphoglycerate dehydrogenase / 2-oxoglutarate reductase: CSUB_C0253.
* D-Glyceraldehyde 3-phosphate <=> 3-Phospho-D-glycerate. D-Glyceraldehyde 3-phosphate + NADP+ + H2O <=> 3-Phospho-D-glycerate + NADPH + H+ (R01058, EC 1.2.1.90). Catalysed by glyceraldehyde-3-phosphate dehydrogenase [NAD(P)+]: CSUB_C0048.
* D-Glyceraldehyde 3-phosphate <=> 3-Phospho-D-glycerate. D-Glyceraldehyde 3-phosphate + NAD+ + H2O <=> 3-Phospho-D-glycerate + NADH + H+ (R10860, EC 1.2.1.90). Catalysed by glyceraldehyde-3-phosphate dehydrogenase [NAD(P)+]: CSUB_C0048.
* D-Ribose 5-phosphate <=> 5-Phospho-alpha-D-ribose 1-diphosphate. ATP + D-Ribose 5-phosphate <=> AMP + 5-Phospho-alpha-D-ribose 1-diphosphate (R01049, EC 2.7.6.1). Catalysed by ribose-phosphate pyrophosphokinase: CSUB_C1071.
* Hydrogen sulfide + O-Acetyl-L-serine <=> Acetate + L-Cysteine. O-Acetyl-L-serine + Hydrogen sulfide <=> L-Cysteine + Acetate (R00897, EC 2.5.1.47). Catalysed by cysteine synthase: CSUB_C1722.
* L-Serine <=> 5,10-Methylenetetrahydromethanopterin. L-Serine + 5,6,7,8-Tetrahydromethanopterin <=> 5,10-Methylenetetrahydromethanopterin + Glycine + H2O (R09099, EC 2.1.2.1). Catalysed by glycine hydroxymethyltransferase: CSUB_C1396, CSUB_C1628.
* 2-Phospho-D-glycerate <=> 3-Phospho-D-glycerate (R01518, EC 5.4.2.12). Catalysed by 2,3-bisphosphoglycerate-independent phosphoglycerate mutase: CSUB_C1653.
* alpha-D-Glucose 6-phosphate <=> beta-D-Fructose 6-phosphate (R02740, EC 5.3.1.9). Catalysed by glucose/mannose-6-phosphate isomerase: CSUB_C1540.
* Formate <=> CO2. Formate + NAD+ <=> H+ + CO2 + NADH (R00519, EC 1.17.1.9). Catalysed by formate dehydrogenase major subunit: CSUB_C1196; formate dehydrogenase iron-sulfur subunit: CSUB_C1197.
* 2,3-Dihydroxytoluene <=> 2-Hydroxy-6-keto-2,4-heptadienoate. 2,3-Dihydroxytoluene + Oxygen <=> 2-Hydroxy-6-keto-2,4-heptadienoate (R04089, EC 1.13.11.2). Catalysed by catechol 2,3-dioxygenase: CSUB_C1168.
* 6-Oxo-1,4,5,6-tetrahydronicotinate <=> 2-Formylglutarate. 6-Oxo-1,4,5,6-tetrahydronicotinate + 2 H2O <=> 2-Formylglutarate + Ammonia (R07984, EC 3.5.2.18). Catalysed by enamidase: CSUB_C0238, CSUB_C0382.
* Methylamine <=> N-Methyl-L-glutamate. Methylamine + L-Glutamate <=> Ammonia + N-Methyl-L-glutamate (R01586, EC 2.1.1.21). Catalysed by methylamine---glutamate N-methyltransferase subunit C: CSUB_C1442.
* Coenzyme F420 <=> Reduced coenzyme F420. Coenzyme F420 + Hydrogen <=> Reduced coenzyme F420 (R03025, EC 1.12.98.1). Catalysed by coenzyme F420 hydrogenase subunit beta: CSUB_C1525.
* Ammonia <=> L-Glutamine. ATP + L-Glutamate + Ammonia <=> ADP + Orthophosphate + L-Glutamine (R00253, EC 6.3.1.2). Catalysed by glutamine synthetase: CSUB_C0113.
* Hydrogen sulfide <=> Polysulfide. n Hydrogen sulfide + n Quinone <=> Polysulfide + n Hydroquinone (R10152, EC 1.8.5.4). Catalysed by sulfide:quinone oxidoreductase: CSUB_C0778, CSUB_C0822.
* Thiosulfate <=> Sulfite. Thiosulfate + Cyanide ion <=> Sulfite + Thiocyanate (R01931, EC 2.8.1.1). Catalysed by thiosulfate/3-mercaptopyruvate sulfurtransferase: CSUB_C1193, CSUB_C1434.
* Thiosulfate <=> Tetrathionate. Tetrathionate + 2 e- <=> 2 Thiosulfate (R10150). Catalysed by tetrathionate reductase subunit B: CSUB_C0062.
* Carbamoyl phosphate <=> Ammonia + CO2. ATP + Ammonia + HCO3- <=> ADP + Carbamoyl phosphate + H2O (R00150, EC 2.7.2.2). Catalysed by carbamate kinase: CSUB_C1719.
* D-Glucose 1-phosphate <=> UDP-glucose. UTP + D-Glucose 1-phosphate <=> Diphosphate + UDP-glucose (R00289, EC 2.7.7.9). Catalysed by UTP--glucose-1-phosphate uridylyltransferase: CSUB_C0264.
* UDP-glucose <=> UDP-glucuronate. UDP-glucose + H2O + 2 NAD+ <=> UDP-glucuronate + 2 NADH + 2 H+ (R00286, EC 1.1.1.22). Catalysed by UDPglucose 6-dehydrogenase: CSUB_C0265.
* D-Fructose 1-phosphate <=> Glycerone phosphate. D-Fructose 1-phosphate <=> Glycerone phosphate + D-Glyceraldehyde (R02568, EC 4.1.2.13). Catalysed by fructose 1,6-bisphosphate aldolase/phosphatase: CSUB_C0355; fructose-bisphosphate aldolase / 2-amino-3,7-dideoxy-D-threo-hept-6-ulosonate synthase: CSUB_C0867, CSUB_C0895.
* beta-D-Glucose <=> beta-D-Glucose 6-phosphate. ATP + beta-D-Glucose <=> ADP + beta-D-Glucose 6-phosphate (R01600, EC 2.7.1.2). Catalysed by glucokinase: CSUB_C1081.
* alpha-D-Glucose <=> alpha-D-Glucose 6-phosphate. ATP + alpha-D-Glucose <=> ADP + alpha-D-Glucose 6-phosphate (R01786, EC 2.7.1.2). Catalysed by glucokinase: CSUB_C1081.
* D-Glucose 1-phosphate <=> alpha-D-Glucose 6-phosphate (R00959, EC 5.4.2.2). Catalysed by phosphomannomutase / phosphoglucomutase: CSUB_C0368.
* Benzoyl phosphate <=> Benzoate. Benzoyl phosphate + H2O <=> Benzoate + Orthophosphate (R01421, EC 3.6.1.7). Catalysed by acylphosphatase: CSUB_C0547.
* L-Homoserine <=> O-Phospho-L-homoserine. ATP + L-Homoserine <=> ADP + O-Phospho-L-homoserine (R01771, EC 2.7.1.39). Catalysed by homoserine kinase: CSUB_C1274.
* O-Phospho-L-homoserine <=> L-Threonine. O-Phospho-L-homoserine + H2O <=> L-Threonine + Orthophosphate (R01466, EC 4.2.3.1). Catalysed by threonine synthase: CSUB_C0046, CSUB_C1063, CSUB_C1154, CSUB_C1720.
* L-Homoserine <=> L-Aspartate 4-semialdehyde. L-Homoserine + NAD+ <=> L-Aspartate 4-semialdehyde + NADH + H+ (R01773, EC 1.1.1.3). Catalysed by homoserine dehydrogenase: CSUB_C1180.
* L-Homoserine <=> L-Aspartate 4-semialdehyde. L-Homoserine + NADP+ <=> L-Aspartate 4-semialdehyde + NADPH + H+ (R01775, EC 1.1.1.3). Catalysed by homoserine dehydrogenase: CSUB_C1180.
* Androstenedione <=> Androsta-1,4-diene-3,17-dione. Androstenedione + Acceptor <=> Androsta-1,4-diene-3,17-dione + Reduced acceptor (R09884, EC 1.3.99.4). Catalysed by 3-oxosteroid 1-dehydrogenase: CSUB_C1174.
* N-Succinyl-LL-2,6-diaminoheptanedioate <=> LL-2,6-Diaminoheptanedioate. N-Succinyl-LL-2,6-diaminoheptanedioate + H2O <=> Succinate + LL-2,6-Diaminoheptanedioate (R02734, EC 3.5.1.18). Catalysed by succinyl-diaminopimelate desuccinylase: CSUB_C0841.
* 3-Sulfocatechol <=> 2-Hydroxymuconate. 3-Sulfocatechol + Oxygen + H2O <=> 2-Hydroxymuconate + Sulfite (R07795, EC 1.13.11.2). Catalysed by catechol 2,3-dioxygenase: CSUB_C1168.
* 3-Vinylcatechol <=> 2-Hydroxy-6-oxoocta-2,4,7-trienoate. 3-Vinylcatechol + Oxygen <=> 2-Hydroxy-6-oxoocta-2,4,7-trienoate (R05404, EC 1.13.11.2). Catalysed by catechol 2,3-dioxygenase: CSUB_C1168.
* Phenylpropanoate <=> cis-3-(Carboxy-ethyl)-3,5-cyclo-hexadiene-1,2-diol. Phenylpropanoate + Oxygen + NADH + H+ <=> cis-3-(Carboxy-ethyl)-3,5-cyclo-hexadiene-1,2-diol + NAD+ (R06782, EC 1.14.12.19). Catalysed by 3-phenylpropionate/trans-cinnamate dioxygenase ferredoxin component: CSUB_C1380.
* 4-Chlorocatechol <=> 5-Chloro-2-hydroxymuconic semialdehyde. 4-Chlorocatechol + Oxygen <=> 5-Chloro-2-hydroxymuconic semialdehyde (R05406, EC 1.13.11.2). Catalysed by catechol 2,3-dioxygenase: CSUB_C1168.
* 2,4-Diamino-6-nitrotoluene <=> 2,4-Diamino-6-hydroxylaminotoluene (R08034, EC 1.2.7.1). Catalysed by pyruvate ferredoxin oxidoreductase alpha subunit: CSUB_C0069, CSUB_C0742; pyruvate ferredoxin oxidoreductase beta subunit: CSUB_C0068, CSUB_C0743; pyruvate ferredoxin oxidoreductase delta subunit: CSUB_C0741; pyruvate ferredoxin oxidoreductase gamma subunit: CSUB_C0070, CSUB_C0740.

The pathway described above: Microbial metabolism in diverse environments - Candidatus Caldarchaeum subterraneum
KEGG pathway csu01120
Class: Pathway map

Modules complete in this genome
* CAM (Crassulacean acid metabolism), dark (M00168)
* Methylcitrate cycle (M00982)

Related pathways
* Glycolysis / Gluconeogenesis; Citrate cycle (TCA cycle); Pentose phosphate pathway; Fructose and mannose metabolism; Ascorbate and aldarate metabolism; Purine metabolism; Glycine, serine and threonine metabolism; Lysine biosynthesis; Lysine degradation; Tyrosine metabolism; Phenylalanine metabolism; Benzoate degradation; Inositol phosphate metabolism; Pyruvate metabolism; Xylene degradation; Glyoxylate and dicarboxylate metabolism; Methane metabolism; Carbon fixation by Calvin cycle; Other carbon fixation pathways; Nicotinate and nicotinamide metabolism; Nitrogen metabolism; Sulfur metabolism
